Cardiolipin Biosynthesis CL(i-12:0/a-17:0/a-17:0/23:0) (SMP0367164)

Organism: Homo sapiens
Category: Metabolite Pathway / Metabolic

Summary:
Cardiolipin (CL) is an important component of the inner mitochondrial membrane where it constitutes about 20% of the total lipid composition. It is essential for the optimal function of numerous enzymes that are involved in mitochondrial energy metabolism (Wikipedia). Cardiolipin biosynthesis occurs mainly in the mitochondria, but there also exists an alternative synthesis route for CDP-diacylglycerol that takes place in the endoplasmic reticulum. This second route may supplement this pathway. All membrane-localized enzymes are coloured dark green in the image. First, dihydroxyacetone phosphate (or glycerone phosphate) from glycolysis is used by the cytosolic enzyme glycerol-3-phosphate dehydrogenase [NAD(+)] to synthesize sn-glycerol 3-phosphate. Second, the mitochondrial outer membrane enzyme glycerol-3-phosphate acyltransferase esterifies an acyl-group to the sn-1 position of sn-glycerol 3-phosphate to form 1-acyl-sn-glycerol 3-phosphate (lysophosphatidic acid or LPA). Third, the enzyme 1-acyl-sn-glycerol-3-phosphate acyltransferase converts LPA into phosphatidic acid (PA or 1,2-diacyl-sn-glycerol 3-phosphate) by esterifying an acyl-group to the sn-2 position of the glycerol backbone. PA is then transferred to the inner mitochondrial membrane to continue cardiolipin synthesis. Fourth, magnesium-dependent phosphatidate cytidylyltransferase catalyzes the conversion of PA into CDP-diacylglycerol. Fifth, CDP-diacylglycerol--glycerol-3-phosphate 3-phosphatidyltransferase synthesizes phosphatidylglycerophosphate (PGP). Sixth, phosphatidylglycerophosphatase and protein-tyrosine phosphatase dephosphorylates PGP to form phosphatidylglycerol (PG). Last, cardiolipin synthase catalyzes the synthesis of cardiolipin by transferring a phosphatidyl group from a second CDP-diacylglycerol to PG. It requires a divalent metal cation cofactor.

Reactions among these elements:
1. Dihydroxyacetone phosphate + NADH => Glycerol 3-phosphate + NAD; catalyst: Glycerol-3-phosphate dehydrogenase [NAD(+)], cytoplasmic (GPD1)
2. Isododecanoyl-CoA + Glycerol 3-phosphate => Coenzyme A + LysoPA(i-12:0/0:0); catalyst: Glycerol-3-phosphate acyltransferase (GPAM)
3. LysoPA(i-12:0/0:0) + Anteisoheptadecanoyl-CoA => PA(i-12:0/a-17:0) + Coenzyme A; catalyst: 1-Acyl-sn-glycerol-3-phosphate acyltransferase epsilon (AGPAT5)
4. Cytidine triphosphate + PA(i-12:0/a-17:0) => Pyrophosphate + CDP-DG(i-12:0/a-17:0); catalyst: Phosphatidate cytidylyltransferase 2 (CDS2)
5. CDP-DG(i-12:0/a-17:0) + Glycerol 3-phosphate => PGP(i-12:0/a-17:0) + Cytidine monophosphate; catalyst: CDP-diacylglycerol--glycerol-3-phosphate 3-phosphatidyltransferase, mitochondrial (PGS1)

Proteins:
Glycerol-3-phosphate dehydrogenase [NAD(+)], cytoplasmic (GPD1, P21695); 1-Acyl-sn-glycerol-3-phosphate acyltransferase epsilon (AGPAT5, Q9NUQ2); Phosphatidate cytidylyltransferase 2 (CDS2, O95674); CDP-diacylglycerol--glycerol-3-phosphate 3-phosphatidyltransferase, mitochondrial (PGS1, Q32NB8); Phosphatidylglycerophosphatase and protein-tyrosine phosphatase 1 (PTPMT1, Q8WUK0); Cardiolipin synthase (CRLS1, Q9UJA2); Glycerol-3-phosphate acyltransferase

Genes in the diagram:
GPAM

Metabolites:
Anteisoheptadecanoyl-CoA; CDP-DG(i-12:0/a-17:0); Coenzyme A; Cytidine monophosphate; Cytidine triphosphate; Dihydroxyacetone phosphate; Glycerol 3-phosphate; Hydrogen Ion; Isododecanoyl-CoA; LysoPA(i-12:0/0:0); NAD; NADH; PA(i-12:0/a-17:0); PG(16:0/16:0); PGP(i-12:0/a-17:0); Phosphate; Pyrophosphate; Water

References:
PMID 16678169, PMID 21173190, PMID 22409430, PMID 16460752, PMID 24549054, PMID 7772607, PMID 14702039, PMID 17974005